modelKMX_SOD (edkerk/pcSecYeastSpecies): Reactions with no subsystem (part 11 of 106)
Organism: an organism or community that the file does not name
17127 reactions and 738 genes.

2105. 3-sn-phosphatidate phosphohydrolase
   H2O + sphinganine 1-phosphate -> phosphate + sphinganine  (cytoplasm)
   Genes: KLMA_10078

2106. 3-sn-phosphatidate phosphohydrolase
   H2O + sphinganine 1-phosphate -> phosphate + sphinganine  (cytoplasm)
   Genes: KLMA_20679

2107. acyl-CoA synthesis
   H+ + AMP + diphosphate + acyl-CoA -> ATP + CoA + fatty acid  (cytoplasm)
   Genes: KLMA_30088

2108. acyl-CoA synthesis
   H+ + AMP + diphosphate + acyl-CoA -> ATP + CoA + fatty acid  (cytoplasm)
   Genes: KLMA_70312

2109. 1-Acyl-sn-glycero-3-phosphoethanolamine aldehydohydrolase
   H2O + 1-acyl-sn-glycero-3-phosphoethanolamine -> fatty acid + sn-glycero-3-phosphoethanolamine  (cytoplasm)
   Genes: KLMA_50177

2110. 1-Acyl-sn-glycero-3-phosphoethanolamine aldehydohydrolase
   H2O + 1-acyl-sn-glycero-3-phosphoethanolamine -> fatty acid + sn-glycero-3-phosphoethanolamine  (cytoplasm)
   Genes: KLMA_10260

2111. 1-Acyl-sn-glycero-3-phosphoethanolamine aldehydohydrolase
   H2O + 1-acyl-sn-glycero-3-phosphoethanolamine -> fatty acid + sn-glycero-3-phosphoethanolamine  (cytoplasm)
   Genes: KLMA_30152

2112. 6-O-{alpha-D-mannosyl-(1->2)-alpha-D-mannosyl-(1->6)-2-O-[(2-aminoethyl)phosphoryl]-alpha-D-mannosyl-(1->4)-alpha-D-glucosaminyl}-O-acyl-1-phosphatidyl-1D-myo-inositol[c]+phosphatidylethanolamine[c]=>6-[6-(2-aminoethylphosphoryl)-alpha-mannosyl-(1->6)-2-(2-aminoethylphosphoryl)-alpha-mannosyl-(1->6)-alpha-2-(2-aminoethylphosphoryl)mannosyl-(1->4)-alpha-glucosaminyl]-O-acyl-1-phosphatidyl-1D-myo-inositol[c]+diglyceride[c]
   phosphatidylethanolamine + 6-O-{alpha-D-mannosyl-(1->2)-alpha-D-mannosyl-(1->6)-2-O-[(2-aminoethyl)phosphoryl]-alpha-D-mannosyl-(1->4)-alpha-D-glucosaminyl}-O-acyl-1-phosphatidyl-1D-myo-inositol -> diglyceride + 6-[6-(2-aminoethylphosphoryl)-alpha-mannosyl-(1->6)-2-(2-aminoethylphosphoryl)-alpha-mannosyl-(1->6)-alpha-2-(2-aminoethylphosphoryl)mannosyl-(1->4)-alpha-glucosaminyl]-O-acyl-1-phosphatidyl-1D-myo-inositol  (cytoplasm)
   Genes: KLMA_30302

2113. CMP-2-aminoethylphosphonate:1,2-diacylglycerol ethanolaminephosphotransferase
   CMP-2-aminoethylphosphonate + diglyceride -> H+ + CMP + diacylglyceryl-2-aminoethylphosphonate  (cytoplasm)
   Genes: KLMA_60263

2114. G00140[c]+phosphatidylethanolamine[c]<=>diglyceride[c]+G00141[c]
   diglyceride + G00141 -> phosphatidylethanolamine + G00140  (cytoplasm)
   Genes: KLMA_30302

2115. G00140[c]+phosphatidylethanolamine[c]<=>diglyceride[c]+G00141[c]
   phosphatidylethanolamine + G00140 -> diglyceride + G00141  (cytoplasm)
   Genes: KLMA_30302

2116. Phsophatidyl-L-serine carboxy-lyase
   phosphatidyl-L-serine -> CO2 + phosphatidylethanolamine  (cytoplasm)
   Genes: KLMA_30194

2117. acetyl-CoA:L-serine O-acetyltransferase
   acetyl-CoA + L-serine -> CoA + O-acetyl-L-serine  (cytoplasm)

2118. O3-Acetyl-L-serine acetate-lyase (adding hydrogen sulfide)
   H+ + thiosulfate + O-acetyl-L-serine -> acetate + S-sulfo-L-cysteine  (cytoplasm)
   Genes: KLMA_40510

2119. O3-acetyl-L-serine:thiosulfate 2-amino-2-carboxyethyltransferase (reducing, L-cysteine-forming);
   TRX1 + thiosulfate + O-acetyl-L-serine -> acetate + sulphite + TRX1 disulphide + L-cysteine  (cytoplasm)
   Genes: KLMA_40047

2120. 3-Mercaptopyruvate:cyanide sulfurtransferase
   sulphite + mercaptopyruvate -> H+ + pyruvate + thiosulfate  (cytoplasm)
   Genes: KLMA_30449

2121. O3-acetyl-L-serine:thiosulfate 2-amino-2-carboxyethyltransferase (reducing, L-cysteine-forming);
   TRX1 + thiosulfate + O-acetyl-L-serine -> acetate + sulphite + TRX1 disulphide + L-cysteine  (cytoplasm)
   Genes: KLMA_10677

2122. O3-acetyl-L-serine:thiosulfate 2-amino-2-carboxyethyltransferase (reducing, L-cysteine-forming);
   TRX1 + thiosulfate + O-acetyl-L-serine -> acetate + sulphite + TRX1 disulphide + L-cysteine  (cytoplasm)
   Genes: KLMA_50076

2123. L-serine[c]<=>dehydroalanine[c]+H2O[c]
   L-serine -> H2O + dehydroalanine  (cytoplasm)
   Genes: KLMA_10018

2124. L-serine[c]<=>dehydroalanine[c]+H2O[c]
   H2O + dehydroalanine -> L-serine  (cytoplasm)
   Genes: KLMA_10018

2125. L-serine[c]<=>dehydroalanine[c]+H2O[c]
   L-serine -> H2O + dehydroalanine  (cytoplasm)
   Genes: KLMA_20637

2126. L-serine[c]<=>dehydroalanine[c]+H2O[c]
   H2O + dehydroalanine -> L-serine  (cytoplasm)
   Genes: KLMA_20637

2127. L-serine hydro-lyase (adding indole; L-tryptophan-forming)
   L-serine + indole -> H2O + L-tryptophan  (cytoplasm)
   Genes: KLMA_20046

2128. L-Tryptophan -tRNA(Trp) ligase (AMP-forming)
   ATP + L-tryptophan + tRNA(Trp), cytoplasmic -> AMP + diphosphate + Trp-tRNA(Trp)  (cytoplasm)
   Genes: KLMA_50269

2129. r_KLMA_10137_peptide_translation
   1499 ATP + 2998 H2O + 1499 GTP + 37 Val-tRNA(Val) + 42 Ile-tRNA(Ile) + 70 Leu-tRNA(Leu) + 14 Trp-tRNA(Trp) + 13 Met-tRNA(Met) + 6 Cys-tRNA(Cys) + 16 His-tRNA(His) + 26 Tyr-tRNA(Tyr) + 48 Ala-tRNA(Ala) + 43 Asn-tRNA(Asn) + 28 Gln-tRNA(Gln) + 32 Gly-tRNA(Gly) + 80 Lys-tRNA(Lys) + 37 Phe-tRNA(Phe) + 25 Pro-tRNA(Pro) + 59 Ser-tRNA(Ser) + 34 Thr-tRNA(Thr) + 51 Asp-tRNA(Asp) + 27 s_0428 + 61 s_0748 -> 2998 H+ + 1499 ADP + 2998 phosphate + 1499 GDP + 37 tRNA(Val), cytoplasmic + 42 tRNA(Ile), cytoplasmic + 70 tRNA(Leu), cytoplasmic + 14 tRNA(Trp), cytoplasmic + 13 tRNA(Met), cytoplasmic + 6 tRNA(Cys), cytoplasmic + 16 tRNA(His), cytoplasmic + 26 tRNA(Tyr), cytoplasmic + 48 tRNA(Ala), cytoplasmic + 43 tRNA(Asn), cytoplasmic + 28 tRNA(Gln), cytoplasmic + 32 tRNA(Gly), cytoplasmic + 80 tRNA(Lys), cytoplasmic + 37 tRNA(Phe), cytoplasmic + 25 tRNA(Pro), cytoplasmic + 59 tRNA(Ser), cytoplasmic + 34 tRNA(Thr), cytoplasmic + 51 tRNA(Asp), cytoplasmic + KLMA 10137 peptide + 27 s_1583 + 61 s_1591  (cytoplasm)

2130. KLMA_10137 folding into c
   KLMA 10137 peptide -> KLMA 10137 folding  (cytoplasm)

2131. r_1097_complex_formation
   KLMA 10137 folding -> r 1097 complex  (cytoplasm)

2132. r_1098_complex_formation
   KLMA 10137 folding -> r 1098 complex  (cytoplasm)

2133. KLMA_10137 Misfolding
   KLMA 10137 folding -> KLMA 10137 misfolding  (cytoplasm)

2134. KLMA_10137 Misfolding
   KLMA 10137 misfolding -> KLMA 10137 subunit  (cytoplasm)

2135. r_KLMA_10137_subunit_degradation
   972 ATP + 972 H2O + KLMA 10137 subunit -> 972 H+ + 972 ADP + 972 phosphate + 32 L-glycine + 59 L-serine + 61 L-glutamate + 28 L-glutamine + 51 L-aspartate + 48 L-alanine + 43 L-asparagine + 27 L-arginine + 34 L-threonine + 6 L-cysteine + 14 L-tryptophan + 13 L-methionine + 70 L-leucine + 37 L-valine + 42 L-isoleucine + 80 L-lysine + 25 L-proline + 16 L-histidine + 37 L-phenylalanine + 26 L-tyrosine  (cytoplasm)

2136. L-Serine:tRNA(Ser) ligase (AMP-forming)
   ATP + L-serine + tRNA(Ser), cytoplasmic -> H+ + AMP + diphosphate + Ser-tRNA(Ser)  (cytoplasm)
   Genes: KLMA_10524

2137. r_KLMA_10153_peptide_translation
   1597 ATP + 3194 H2O + 1597 GTP + 41 Val-tRNA(Val) + 49 Ile-tRNA(Ile) + 70 Leu-tRNA(Leu) + 9 Trp-tRNA(Trp) + 19 Met-tRNA(Met) + 9 Cys-tRNA(Cys) + 17 His-tRNA(His) + 18 Tyr-tRNA(Tyr) + 68 Ala-tRNA(Ala) + 37 Asn-tRNA(Asn) + 28 Gln-tRNA(Gln) + 68 Gly-tRNA(Gly) + 52 Lys-tRNA(Lys) + 33 Phe-tRNA(Phe) + 41 Pro-tRNA(Pro) + 59 Ser-tRNA(Ser) + 53 Thr-tRNA(Thr) + 47 Asp-tRNA(Asp) + 32 s_0428 + 48 s_0748 -> 3194 H+ + 1597 ADP + 3194 phosphate + 1597 GDP + 41 tRNA(Val), cytoplasmic + 49 tRNA(Ile), cytoplasmic + 70 tRNA(Leu), cytoplasmic + 9 tRNA(Trp), cytoplasmic + 19 tRNA(Met), cytoplasmic + 9 tRNA(Cys), cytoplasmic + 17 tRNA(His), cytoplasmic + 18 tRNA(Tyr), cytoplasmic + 68 tRNA(Ala), cytoplasmic + 37 tRNA(Asn), cytoplasmic + 28 tRNA(Gln), cytoplasmic + 68 tRNA(Gly), cytoplasmic + 52 tRNA(Lys), cytoplasmic + 33 tRNA(Phe), cytoplasmic + 41 tRNA(Pro), cytoplasmic + 59 tRNA(Ser), cytoplasmic + 53 tRNA(Thr), cytoplasmic + 47 tRNA(Asp), cytoplasmic + KLMA 10153 peptide + 32 s_1583 + 48 s_1591  (cytoplasm)

2138. L-Threonine:tRNA(Thr) ligase (AMP-forming)
   ATP + L-threonine + tRNA(Thr), cytoplasmic -> AMP + diphosphate + Thr-tRNA(Thr)  (cytoplasm)
   Genes: KLMA_60476

2139. r_KLMA_10155_peptide_translation
   1839 ATP + 3678 H2O + 1839 GTP + 72 Val-tRNA(Val) + 72 Ile-tRNA(Ile) + 104 Leu-tRNA(Leu) + 12 Trp-tRNA(Trp) + 21 Met-tRNA(Met) + 7 Cys-tRNA(Cys) + 14 His-tRNA(His) + 32 Tyr-tRNA(Tyr) + 66 Ala-tRNA(Ala) + 41 Asn-tRNA(Asn) + 25 Gln-tRNA(Gln) + 63 Gly-tRNA(Gly) + 60 Lys-tRNA(Lys) + 50 Phe-tRNA(Phe) + 24 Pro-tRNA(Pro) + 79 Ser-tRNA(Ser) + 56 Thr-tRNA(Thr) + 43 Asp-tRNA(Asp) + 25 s_0428 + 53 s_0748 -> 3678 H+ + 1839 ADP + 3678 phosphate + 1839 GDP + 72 tRNA(Val), cytoplasmic + 72 tRNA(Ile), cytoplasmic + 104 tRNA(Leu), cytoplasmic + 12 tRNA(Trp), cytoplasmic + 21 tRNA(Met), cytoplasmic + 7 tRNA(Cys), cytoplasmic + 14 tRNA(His), cytoplasmic + 32 tRNA(Tyr), cytoplasmic + 66 tRNA(Ala), cytoplasmic + 41 tRNA(Asn), cytoplasmic + 25 tRNA(Gln), cytoplasmic + 63 tRNA(Gly), cytoplasmic + 60 tRNA(Lys), cytoplasmic + 50 tRNA(Phe), cytoplasmic + 24 tRNA(Pro), cytoplasmic + 79 tRNA(Ser), cytoplasmic + 56 tRNA(Thr), cytoplasmic + 43 tRNA(Asp), cytoplasmic + KLMA 10155 peptide + 25 s_1583 + 53 s_1591  (cytoplasm)

2140. KLMA_10155_Post_translation_PSTA_sec_RAC_complex
   KLMA 10155 peptide -> KLMA 10155 translocate 1  (cytoplasm)

2141. KLMA_10155_Post_translation_PSTA_sec_Ssa1_Ydj1_Snl1_complex
   ATP + H2O + KLMA 10155 translocate 1 -> H+ + ADP + phosphate + KLMA 10155 translocate 2  (cytoplasm)

2142. KLMA_10155_Post_translation_PSTA_sec_SEC61SEC63C_complex
   KLMA 10155 translocate 2 -> KLMA 10155 translocate 3  (cytoplasm)

2143. L-Tyrosine:tRNA(Tyr) ligase (AMP-forming)
   ATP + L-tyrosine + tRNA(Tyr), cytoplasmic -> AMP + diphosphate + Tyr-tRNA(Tyr)  (cytoplasm)
   Genes: KLMA_10797

2144. r_KLMA_10157_peptide_translation
   673 ATP + 1346 H2O + 673 GTP + 34 Val-tRNA(Val) + 27 Ile-tRNA(Ile) + 22 Leu-tRNA(Leu) + 2 Trp-tRNA(Trp) + 5 Met-tRNA(Met) + 3 Cys-tRNA(Cys) + 13 His-tRNA(His) + 10 Tyr-tRNA(Tyr) + 19 Ala-tRNA(Ala) + 14 Asn-tRNA(Asn) + 17 Gln-tRNA(Gln) + 21 Gly-tRNA(Gly) + 25 Lys-tRNA(Lys) + 12 Phe-tRNA(Phe) + 10 Pro-tRNA(Pro) + 30 Ser-tRNA(Ser) + 22 Thr-tRNA(Thr) + 19 Asp-tRNA(Asp) + 7 s_0428 + 24 s_0748 -> 1346 H+ + 673 ADP + 1346 phosphate + 673 GDP + 34 tRNA(Val), cytoplasmic + 27 tRNA(Ile), cytoplasmic + 22 tRNA(Leu), cytoplasmic + 2 tRNA(Trp), cytoplasmic + 5 tRNA(Met), cytoplasmic + 3 tRNA(Cys), cytoplasmic + 13 tRNA(His), cytoplasmic + 10 tRNA(Tyr), cytoplasmic + 19 tRNA(Ala), cytoplasmic + 14 tRNA(Asn), cytoplasmic + 17 tRNA(Gln), cytoplasmic + 21 tRNA(Gly), cytoplasmic + 25 tRNA(Lys), cytoplasmic + 12 tRNA(Phe), cytoplasmic + 10 tRNA(Pro), cytoplasmic + 30 tRNA(Ser), cytoplasmic + 22 tRNA(Thr), cytoplasmic + 19 tRNA(Asp), cytoplasmic + KLMA 10157 peptide + 7 s_1583 + 24 s_1591  (cytoplasm)

2145. KLMA_10157 folding into c
   KLMA 10157 peptide -> KLMA 10157 folding  (cytoplasm)

2146. r_0058_fwd_complex_formation
   KLMA 10157 folding -> r 0058 fwd complex  (cytoplasm)

2147. r_0058_rvs_complex_formation
   KLMA 10157 folding -> r 0058 rvs complex  (cytoplasm)

2148. r_0069_complex_formation
   KLMA 10157 folding -> r 0069 complex  (cytoplasm)

2149. KLMA_10157 Misfolding
   KLMA 10157 folding -> KLMA 10157 misfolding  (cytoplasm)

2150. KLMA_10157 Misfolding
   KLMA 10157 misfolding -> KLMA 10157 subunit  (cytoplasm)

2151. r_KLMA_10157_subunit_degradation
   435 ATP + 435 H2O + KLMA 10157 subunit -> 435 H+ + 435 ADP + 435 phosphate + 21 L-glycine + 30 L-serine + 24 L-glutamate + 17 L-glutamine + 19 L-aspartate + 19 L-alanine + 14 L-asparagine + 7 L-arginine + 22 L-threonine + 3 L-cysteine + 2 L-tryptophan + 5 L-methionine + 22 L-leucine + 34 L-valine + 27 L-isoleucine + 25 L-lysine + 10 L-proline + 13 L-histidine + 12 L-phenylalanine + 10 L-tyrosine  (cytoplasm)

2152. L-Serine hydro-lyase (adding homocysteine)
   L-serine + selenohomocysteine -> H2O + L-selenocystathionine  (cytoplasm)
   Genes: KLMA_20288

2153. Selenocystathionine L-homocysteine-lyase (deaminating)
   H2O + L-selenocystathionine -> pyruvate + ammonium + selenohomocysteine  (cytoplasm)
   Genes: KLMA_30325

2154. 5-methyltetrahydropteroyltri-L-glutamate:L-selenohomocysteine Se-methyltransferase
   5-methyltetrahydropteroyltri-L-glutamic acid + selenohomocysteine -> tetrahydropteroyltri-L-glutamic acid + L-selenomethionine  (cytoplasm)
   Genes: KLMA_80348

2155. Selenomethionine methanethiol-lyase (deaminating)
   H2O + L-selenomethionine -> ammonium + 2-oxobutanoate + methaneselenol  (cytoplasm)
   Genes: KLMA_20354

2156. Selenomethionine methanethiol-lyase (deaminating)
   H2O + L-selenomethionine -> ammonium + 2-oxobutanoate + methaneselenol  (cytoplasm)
   Genes: KLMA_80406

2157. L-tyrosine:2-oxoglutarate aminotransferase
   2-oxoglutarate + L-tyrosine -> L-glutamate + 3-(4-hydroxyphenyl)pyruvate  (cytoplasm)
   Genes: KLMA_20259

2158. L-tyrosine:2-oxoglutarate aminotransferase
   2-oxoglutarate + L-tyrosine -> L-glutamate + 3-(4-hydroxyphenyl)pyruvate  (cytoplasm)
   Genes: KLMA_50151

2159. L-Tyrosine:tRNA(Tyr) ligase (AMP-forming)
   ATP + L-tyrosine + tRNA(Tyr), cytoplasmic -> AMP + diphosphate + Tyr-tRNA(Tyr)  (cytoplasm)
   Genes: KLMA_30211

2160. r_KLMA_10159_peptide_translation
   709 ATP + 1418 H2O + 709 GTP + 34 Val-tRNA(Val) + 24 Ile-tRNA(Ile) + 36 Leu-tRNA(Leu) + 8 Trp-tRNA(Trp) + 9 Met-tRNA(Met) + 5 Cys-tRNA(Cys) + 9 His-tRNA(His) + 22 Tyr-tRNA(Tyr) + 24 Ala-tRNA(Ala) + 13 Asn-tRNA(Asn) + 11 Gln-tRNA(Gln) + 20 Gly-tRNA(Gly) + 22 Lys-tRNA(Lys) + 25 Phe-tRNA(Phe) + 16 Pro-tRNA(Pro) + 17 Ser-tRNA(Ser) + 28 Thr-tRNA(Thr) + 8 Asp-tRNA(Asp) + 12 s_0428 + 11 s_0748 -> 1418 H+ + 709 ADP + 1418 phosphate + 709 GDP + 34 tRNA(Val), cytoplasmic + 24 tRNA(Ile), cytoplasmic + 36 tRNA(Leu), cytoplasmic + 8 tRNA(Trp), cytoplasmic + 9 tRNA(Met), cytoplasmic + 5 tRNA(Cys), cytoplasmic + 9 tRNA(His), cytoplasmic + 22 tRNA(Tyr), cytoplasmic + 24 tRNA(Ala), cytoplasmic + 13 tRNA(Asn), cytoplasmic + 11 tRNA(Gln), cytoplasmic + 20 tRNA(Gly), cytoplasmic + 22 tRNA(Lys), cytoplasmic + 25 tRNA(Phe), cytoplasmic + 16 tRNA(Pro), cytoplasmic + 17 tRNA(Ser), cytoplasmic + 28 tRNA(Thr), cytoplasmic + 8 tRNA(Asp), cytoplasmic + KLMA 10159 peptide + 12 s_1583 + 11 s_1591  (cytoplasm)

2161. KLMA_10159_Post_translation_PSTA_sec_RAC_complex
   KLMA 10159 peptide -> KLMA 10159 translocate 1  (cytoplasm)

2162. KLMA_10159_Post_translation_PSTA_sec_Ssa1_Ydj1_Snl1_complex
   ATP + H2O + KLMA 10159 translocate 1 -> H+ + ADP + phosphate + KLMA 10159 translocate 2  (cytoplasm)

2163. KLMA_10159_Post_translation_PSTA_sec_SEC61SEC63C_complex
   KLMA 10159 translocate 2 -> KLMA 10159 translocate 3  (cytoplasm)

2164. L-Valine:tRNAVal ligase (AMP-forming)
   ATP + L-valine + tRNA(Val), cytoplasmic -> AMP + diphosphate + Val-tRNA(Val)  (cytoplasm)
   Genes: KLMA_50431

2165. r_KLMA_10163_peptide_translation
   657 ATP + 1314 H2O + 657 GTP + 16 Val-tRNA(Val) + 29 Ile-tRNA(Ile) + 29 Leu-tRNA(Leu) + 7 Trp-tRNA(Trp) + 9 Met-tRNA(Met) + 3 Cys-tRNA(Cys) + 12 His-tRNA(His) + 10 Tyr-tRNA(Tyr) + 16 Ala-tRNA(Ala) + 18 Asn-tRNA(Asn) + 12 Gln-tRNA(Gln) + 15 Gly-tRNA(Gly) + 29 Lys-tRNA(Lys) + 15 Phe-tRNA(Phe) + 15 Pro-tRNA(Pro) + 26 Ser-tRNA(Ser) + 17 Thr-tRNA(Thr) + 18 Asp-tRNA(Asp) + 10 s_0428 + 22 s_0748 -> 1314 H+ + 657 ADP + 1314 phosphate + 657 GDP + 16 tRNA(Val), cytoplasmic + 29 tRNA(Ile), cytoplasmic + 29 tRNA(Leu), cytoplasmic + 7 tRNA(Trp), cytoplasmic + 9 tRNA(Met), cytoplasmic + 3 tRNA(Cys), cytoplasmic + 12 tRNA(His), cytoplasmic + 10 tRNA(Tyr), cytoplasmic + 16 tRNA(Ala), cytoplasmic + 18 tRNA(Asn), cytoplasmic + 12 tRNA(Gln), cytoplasmic + 15 tRNA(Gly), cytoplasmic + 29 tRNA(Lys), cytoplasmic + 15 tRNA(Phe), cytoplasmic + 15 tRNA(Pro), cytoplasmic + 26 tRNA(Ser), cytoplasmic + 17 tRNA(Thr), cytoplasmic + 18 tRNA(Asp), cytoplasmic + KLMA 10163 peptide + 10 s_1583 + 22 s_1591  (cytoplasm)

2166. r_KLMA_10169_peptide_translation
   615 ATP + 1230 H2O + 615 GTP + 24 Val-tRNA(Val) + 30 Ile-tRNA(Ile) + 38 Leu-tRNA(Leu) + 5 Trp-tRNA(Trp) + 8 Met-tRNA(Met) + 4 Cys-tRNA(Cys) + 7 His-tRNA(His) + 13 Tyr-tRNA(Tyr) + 14 Ala-tRNA(Ala) + 16 Asn-tRNA(Asn) + 13 Gln-tRNA(Gln) + 17 Gly-tRNA(Gly) + 8 Lys-tRNA(Lys) + 21 Phe-tRNA(Phe) + 14 Pro-tRNA(Pro) + 33 Ser-tRNA(Ser) + 11 Thr-tRNA(Thr) + 12 Asp-tRNA(Asp) + 9 s_0428 + 10 s_0748 -> 1230 H+ + 615 ADP + 1230 phosphate + 615 GDP + 24 tRNA(Val), cytoplasmic + 30 tRNA(Ile), cytoplasmic + 38 tRNA(Leu), cytoplasmic + 5 tRNA(Trp), cytoplasmic + 8 tRNA(Met), cytoplasmic + 4 tRNA(Cys), cytoplasmic + 7 tRNA(His), cytoplasmic + 13 tRNA(Tyr), cytoplasmic + 14 tRNA(Ala), cytoplasmic + 16 tRNA(Asn), cytoplasmic + 13 tRNA(Gln), cytoplasmic + 17 tRNA(Gly), cytoplasmic + 8 tRNA(Lys), cytoplasmic + 21 tRNA(Phe), cytoplasmic + 14 tRNA(Pro), cytoplasmic + 33 tRNA(Ser), cytoplasmic + 11 tRNA(Thr), cytoplasmic + 12 tRNA(Asp), cytoplasmic + KLMA 10169 peptide + 9 s_1583 + 10 s_1591  (cytoplasm)

2167. KLMA_10169 signal peptide recognition
   KLMA 10169 peptide -> KLMA 10169 translocate 1  (cytoplasm)

2168. KLMA_10169 signal peptide recognition
   KLMA 10169 translocate 1 -> KLMA 10169 translocate 2  (cytoplasm)

2169. Biding of KLMA_10169-SRPC-SRC to the translocator SEC61C SRCPC and SRC dissociation
   2 H2O + 2 GTP + KLMA 10169 translocate 2 -> H+ + 2 phosphate + 2 GDP + KLMA 10169 translocate 3  (cytoplasm)

2170. Biding of KLMA_10169-SRPC-SRC to the translocator SEC61C alternative SRCPC and SRC dissociation
   2 H2O + 2 GTP + KLMA 10169 translocate 2 -> H+ + 2 phosphate + 2 GDP + KLMA 10169 translocate 3  (cytoplasm)

2171. r_KLMA_10176_peptide_translation
   989 ATP + 1978 H2O + 989 GTP + 30 Val-tRNA(Val) + 40 Ile-tRNA(Ile) + 39 Leu-tRNA(Leu) + 2 Trp-tRNA(Trp) + 11 Met-tRNA(Met) + 6 Cys-tRNA(Cys) + 15 His-tRNA(His) + 12 Tyr-tRNA(Tyr) + 35 Ala-tRNA(Ala) + 19 Asn-tRNA(Asn) + 34 Gln-tRNA(Gln) + 29 Gly-tRNA(Gly) + 34 Lys-tRNA(Lys) + 13 Phe-tRNA(Phe) + 29 Pro-tRNA(Pro) + 43 Ser-tRNA(Ser) + 25 Thr-tRNA(Thr) + 31 Asp-tRNA(Asp) + 19 s_0428 + 28 s_0748 -> 1978 H+ + 989 ADP + 1978 phosphate + 989 GDP + 30 tRNA(Val), cytoplasmic + 40 tRNA(Ile), cytoplasmic + 39 tRNA(Leu), cytoplasmic + 2 tRNA(Trp), cytoplasmic + 11 tRNA(Met), cytoplasmic + 6 tRNA(Cys), cytoplasmic + 15 tRNA(His), cytoplasmic + 12 tRNA(Tyr), cytoplasmic + 35 tRNA(Ala), cytoplasmic + 19 tRNA(Asn), cytoplasmic + 34 tRNA(Gln), cytoplasmic + 29 tRNA(Gly), cytoplasmic + 34 tRNA(Lys), cytoplasmic + 13 tRNA(Phe), cytoplasmic + 29 tRNA(Pro), cytoplasmic + 43 tRNA(Ser), cytoplasmic + 25 tRNA(Thr), cytoplasmic + 31 tRNA(Asp), cytoplasmic + KLMA 10176 peptide + 19 s_1583 + 28 s_1591  (cytoplasm)

2172. KLMA_10176 folding into c
   KLMA 10176 peptide -> KLMA 10176 folding  (cytoplasm)

2173. r_0057_4_complex_formation
   KLMA 10176 folding -> r 0057 4 complex  (cytoplasm)

2174. KLMA_10176 Misfolding
   KLMA 10176 folding -> KLMA 10176 misfolding  (cytoplasm)

2175. KLMA_10176 Misfolding
   KLMA 10176 misfolding -> KLMA 10176 subunit  (cytoplasm)

2176. r_KLMA_10176_subunit_degradation
   640 ATP + 640 H2O + KLMA 10176 subunit -> 640 H+ + 640 ADP + 640 phosphate + 29 L-glycine + 43 L-serine + 28 L-glutamate + 34 L-glutamine + 31 L-aspartate + 35 L-alanine + 19 L-asparagine + 19 L-arginine + 25 L-threonine + 6 L-cysteine + 2 L-tryptophan + 11 L-methionine + 39 L-leucine + 30 L-valine + 40 L-isoleucine + 34 L-lysine + 29 L-proline + 15 L-histidine + 13 L-phenylalanine + 12 L-tyrosine  (cytoplasm)

2177. r_KLMA_10179_peptide_translation
   779 ATP + 1558 H2O + 779 GTP + 31 Val-tRNA(Val) + 30 Ile-tRNA(Ile) + 31 Leu-tRNA(Leu) + 5 Trp-tRNA(Trp) + 8 Met-tRNA(Met) + 9 Cys-tRNA(Cys) + 9 His-tRNA(His) + 10 Tyr-tRNA(Tyr) + 35 Ala-tRNA(Ala) + 21 Asn-tRNA(Asn) + 11 Gln-tRNA(Gln) + 30 Gly-tRNA(Gly) + 31 Lys-tRNA(Lys) + 14 Phe-tRNA(Phe) + 16 Pro-tRNA(Pro) + 21 Ser-tRNA(Ser) + 19 Thr-tRNA(Thr) + 17 Asp-tRNA(Asp) + 11 s_0428 + 30 s_0748 -> 1558 H+ + 779 ADP + 1558 phosphate + 779 GDP + 31 tRNA(Val), cytoplasmic + 30 tRNA(Ile), cytoplasmic + 31 tRNA(Leu), cytoplasmic + 5 tRNA(Trp), cytoplasmic + 8 tRNA(Met), cytoplasmic + 9 tRNA(Cys), cytoplasmic + 9 tRNA(His), cytoplasmic + 10 tRNA(Tyr), cytoplasmic + 35 tRNA(Ala), cytoplasmic + 21 tRNA(Asn), cytoplasmic + 11 tRNA(Gln), cytoplasmic + 30 tRNA(Gly), cytoplasmic + 31 tRNA(Lys), cytoplasmic + 14 tRNA(Phe), cytoplasmic + 16 tRNA(Pro), cytoplasmic + 21 tRNA(Ser), cytoplasmic + 19 tRNA(Thr), cytoplasmic + 17 tRNA(Asp), cytoplasmic + KLMA 10179 peptide + 11 s_1583 + 30 s_1591  (cytoplasm)

2178. KLMA_10179 folding into c
   KLMA 10179 peptide -> KLMA 10179 folding  (cytoplasm)

2179. r_0355_complex_formation
   KLMA 10179 folding -> r 0355 complex  (cytoplasm)

2180. KLMA_10179 Misfolding
   KLMA 10179 folding -> KLMA 10179 misfolding  (cytoplasm)

2181. KLMA_10179 Misfolding
   KLMA 10179 misfolding -> KLMA 10179 subunit  (cytoplasm)

2182. r_KLMA_10179_subunit_degradation
   504 ATP + 504 H2O + KLMA 10179 subunit -> 504 H+ + 504 ADP + 504 phosphate + 30 L-glycine + 21 L-serine + 30 L-glutamate + 11 L-glutamine + 17 L-aspartate + 35 L-alanine + 21 L-asparagine + 11 L-arginine + 19 L-threonine + 9 L-cysteine + 5 L-tryptophan + 8 L-methionine + 31 L-leucine + 31 L-valine + 30 L-isoleucine + 31 L-lysine + 16 L-proline + 9 L-histidine + 14 L-phenylalanine + 10 L-tyrosine  (cytoplasm)

2183. r_KLMA_10180_peptide_translation
   843 ATP + 1686 H2O + 843 GTP + 34 Val-tRNA(Val) + 21 Ile-tRNA(Ile) + 41 Leu-tRNA(Leu) + 4 Trp-tRNA(Trp) + 7 Met-tRNA(Met) + 6 Cys-tRNA(Cys) + 4 His-tRNA(His) + 18 Tyr-tRNA(Tyr) + 38 Ala-tRNA(Ala) + 15 Asn-tRNA(Asn) + 17 Gln-tRNA(Gln) + 28 Gly-tRNA(Gly) + 28 Lys-tRNA(Lys) + 17 Phe-tRNA(Phe) + 20 Pro-tRNA(Pro) + 20 Ser-tRNA(Ser) + 26 Thr-tRNA(Thr) + 29 Asp-tRNA(Asp) + 19 s_0428 + 29 s_0748 -> 1686 H+ + 843 ADP + 1686 phosphate + 843 GDP + 34 tRNA(Val), cytoplasmic + 21 tRNA(Ile), cytoplasmic + 41 tRNA(Leu), cytoplasmic + 4 tRNA(Trp), cytoplasmic + 7 tRNA(Met), cytoplasmic + 6 tRNA(Cys), cytoplasmic + 4 tRNA(His), cytoplasmic + 18 tRNA(Tyr), cytoplasmic + 38 tRNA(Ala), cytoplasmic + 15 tRNA(Asn), cytoplasmic + 17 tRNA(Gln), cytoplasmic + 28 tRNA(Gly), cytoplasmic + 28 tRNA(Lys), cytoplasmic + 17 tRNA(Phe), cytoplasmic + 20 tRNA(Pro), cytoplasmic + 20 tRNA(Ser), cytoplasmic + 26 tRNA(Thr), cytoplasmic + 29 tRNA(Asp), cytoplasmic + KLMA 10180 peptide + 19 s_1583 + 29 s_1591  (cytoplasm)

2184. KLMA_10180 folding into c
   KLMA 10180 peptide -> KLMA 10180 folding  (cytoplasm)

2185. r_0606_complex_formation
   KLMA 10180 folding -> r 0606 complex  (cytoplasm)

2186. KLMA_10180 Misfolding
   KLMA 10180 folding -> KLMA 10180 misfolding  (cytoplasm)

2187. KLMA_10180 Misfolding
   KLMA 10180 misfolding -> KLMA 10180 subunit  (cytoplasm)

2188. r_KLMA_10180_subunit_degradation
   546 ATP + 546 H2O + KLMA 10180 subunit -> 546 H+ + 546 ADP + 546 phosphate + 28 L-glycine + 20 L-serine + 29 L-glutamate + 17 L-glutamine + 29 L-aspartate + 38 L-alanine + 15 L-asparagine + 19 L-arginine + 26 L-threonine + 6 L-cysteine + 4 L-tryptophan + 7 L-methionine + 41 L-leucine + 34 L-valine + 21 L-isoleucine + 28 L-lysine + 20 L-proline + 4 L-histidine + 17 L-phenylalanine + 18 L-tyrosine  (cytoplasm)

2189. r_KLMA_10182_peptide_translation
   577 ATP + 1154 H2O + 577 GTP + 21 Val-tRNA(Val) + 14 Ile-tRNA(Ile) + 29 Leu-tRNA(Leu) + 3 Trp-tRNA(Trp) + 7 Met-tRNA(Met) + Cys-tRNA(Cys) + 10 His-tRNA(His) + 12 Tyr-tRNA(Tyr) + 8 Ala-tRNA(Ala) + 14 Asn-tRNA(Asn) + 11 Gln-tRNA(Gln) + 22 Gly-tRNA(Gly) + 27 Lys-tRNA(Lys) + 10 Phe-tRNA(Phe) + 14 Pro-tRNA(Pro) + 15 Ser-tRNA(Ser) + 7 Thr-tRNA(Thr) + 17 Asp-tRNA(Asp) + 14 s_0428 + 32 s_0748 -> 1154 H+ + 577 ADP + 1154 phosphate + 577 GDP + 21 tRNA(Val), cytoplasmic + 14 tRNA(Ile), cytoplasmic + 29 tRNA(Leu), cytoplasmic + 3 tRNA(Trp), cytoplasmic + 7 tRNA(Met), cytoplasmic + tRNA(Cys), cytoplasmic + 10 tRNA(His), cytoplasmic + 12 tRNA(Tyr), cytoplasmic + 8 tRNA(Ala), cytoplasmic + 14 tRNA(Asn), cytoplasmic + 11 tRNA(Gln), cytoplasmic + 22 tRNA(Gly), cytoplasmic + 27 tRNA(Lys), cytoplasmic + 10 tRNA(Phe), cytoplasmic + 14 tRNA(Pro), cytoplasmic + 15 tRNA(Ser), cytoplasmic + 7 tRNA(Thr), cytoplasmic + 17 tRNA(Asp), cytoplasmic + KLMA 10182 peptide + 14 s_1583 + 32 s_1591  (cytoplasm)

2190. KLMA_10182 folding into c
   KLMA 10182 peptide -> KLMA 10182 folding  (cytoplasm)

2191. r_0024_3_fwd_complex_formation
   KLMA 10182 folding -> r 0024 3 fwd complex  (cytoplasm)

2192. r_0024_3_rvs_complex_formation
   KLMA 10182 folding -> r 0024 3 rvs complex  (cytoplasm)

2193. KLMA_10182 Misfolding
   KLMA 10182 folding -> KLMA 10182 misfolding  (cytoplasm)

2194. KLMA_10182 Misfolding
   KLMA 10182 misfolding -> KLMA 10182 subunit  (cytoplasm)

2195. r_KLMA_10182_subunit_degradation
   373 ATP + 373 H2O + KLMA 10182 subunit -> 373 H+ + 373 ADP + 373 phosphate + 22 L-glycine + 15 L-serine + 32 L-glutamate + 11 L-glutamine + 17 L-aspartate + 8 L-alanine + 14 L-asparagine + 14 L-arginine + 7 L-threonine + L-cysteine + 3 L-tryptophan + 7 L-methionine + 29 L-leucine + 21 L-valine + 14 L-isoleucine + 27 L-lysine + 14 L-proline + 10 L-histidine + 10 L-phenylalanine + 12 L-tyrosine  (cytoplasm)

2196. r_KLMA_10186_peptide_translation
   1399 ATP + 2798 H2O + 1399 GTP + 41 Val-tRNA(Val) + 38 Ile-tRNA(Ile) + 60 Leu-tRNA(Leu) + 10 Trp-tRNA(Trp) + 21 Met-tRNA(Met) + 13 Cys-tRNA(Cys) + 13 His-tRNA(His) + 25 Tyr-tRNA(Tyr) + 31 Ala-tRNA(Ala) + 38 Asn-tRNA(Asn) + 38 Gln-tRNA(Gln) + 29 Gly-tRNA(Gly) + 36 Lys-tRNA(Lys) + 38 Phe-tRNA(Phe) + 33 Pro-tRNA(Pro) + 61 Ser-tRNA(Ser) + 49 Thr-tRNA(Thr) + 45 Asp-tRNA(Asp) + 39 s_0428 + 41 s_0748 -> 2798 H+ + 1399 ADP + 2798 phosphate + 1399 GDP + 41 tRNA(Val), cytoplasmic + 38 tRNA(Ile), cytoplasmic + 60 tRNA(Leu), cytoplasmic + 10 tRNA(Trp), cytoplasmic + 21 tRNA(Met), cytoplasmic + 13 tRNA(Cys), cytoplasmic + 13 tRNA(His), cytoplasmic + 25 tRNA(Tyr), cytoplasmic + 31 tRNA(Ala), cytoplasmic + 38 tRNA(Asn), cytoplasmic + 38 tRNA(Gln), cytoplasmic + 29 tRNA(Gly), cytoplasmic + 36 tRNA(Lys), cytoplasmic + 38 tRNA(Phe), cytoplasmic + 33 tRNA(Pro), cytoplasmic + 61 tRNA(Ser), cytoplasmic + 49 tRNA(Thr), cytoplasmic + 45 tRNA(Asp), cytoplasmic + KLMA 10186 peptide + 39 s_1583 + 41 s_1591  (cytoplasm)

2197. KLMA_10186 folding into c
   KLMA 10186 peptide -> KLMA 10186 folding  (cytoplasm)

2198. r_1138_2_complex_formation
   KLMA 10186 folding -> r 1138 2 complex  (cytoplasm)

2199. r_1139_2_complex_formation
   KLMA 10186 folding -> r 1139 2 complex  (cytoplasm)

2200. KLMA_10186 Misfolding
   KLMA 10186 folding -> KLMA 10186 misfolding  (cytoplasm)

2201. KLMA_10186 Misfolding
   KLMA 10186 misfolding -> KLMA 10186 subunit  (cytoplasm)

2202. r_KLMA_10186_subunit_degradation
   907 ATP + 907 H2O + KLMA 10186 subunit -> 907 H+ + 907 ADP + 907 phosphate + 29 L-glycine + 61 L-serine + 41 L-glutamate + 38 L-glutamine + 45 L-aspartate + 31 L-alanine + 38 L-asparagine + 39 L-arginine + 49 L-threonine + 13 L-cysteine + 10 L-tryptophan + 21 L-methionine + 60 L-leucine + 41 L-valine + 38 L-isoleucine + 36 L-lysine + 33 L-proline + 13 L-histidine + 38 L-phenylalanine + 25 L-tyrosine  (cytoplasm)

2203. r_KLMA_10189_peptide_translation
   613 ATP + 1226 H2O + 613 GTP + 17 Val-tRNA(Val) + 23 Ile-tRNA(Ile) + 30 Leu-tRNA(Leu) + 5 Trp-tRNA(Trp) + 4 Met-tRNA(Met) + 2 Cys-tRNA(Cys) + 4 His-tRNA(His) + 9 Tyr-tRNA(Tyr) + 16 Ala-tRNA(Ala) + 10 Asn-tRNA(Asn) + 15 Gln-tRNA(Gln) + 20 Gly-tRNA(Gly) + 28 Lys-tRNA(Lys) + 14 Phe-tRNA(Phe) + 13 Pro-tRNA(Pro) + 18 Ser-tRNA(Ser) + 18 Thr-tRNA(Thr) + 19 Asp-tRNA(Asp) + 12 s_0428 + 29 s_0748 -> 1226 H+ + 613 ADP + 1226 phosphate + 613 GDP + 17 tRNA(Val), cytoplasmic + 23 tRNA(Ile), cytoplasmic + 30 tRNA(Leu), cytoplasmic + 5 tRNA(Trp), cytoplasmic + 4 tRNA(Met), cytoplasmic + 2 tRNA(Cys), cytoplasmic + 4 tRNA(His), cytoplasmic + 9 tRNA(Tyr), cytoplasmic + 16 tRNA(Ala), cytoplasmic + 10 tRNA(Asn), cytoplasmic + 15 tRNA(Gln), cytoplasmic + 20 tRNA(Gly), cytoplasmic + 28 tRNA(Lys), cytoplasmic + 14 tRNA(Phe), cytoplasmic + 13 tRNA(Pro), cytoplasmic + 18 tRNA(Ser), cytoplasmic + 18 tRNA(Thr), cytoplasmic + 19 tRNA(Asp), cytoplasmic + KLMA 10189 peptide + 12 s_1583 + 29 s_1591  (cytoplasm)

2204. KLMA_10189 folding into c
   KLMA 10189 peptide -> KLMA 10189 folding  (cytoplasm)

2205. r_0513_complex_formation
   KLMA 10189 folding -> r 0513 complex  (cytoplasm)

2206. KLMA_10189 Misfolding
   KLMA 10189 folding -> KLMA 10189 misfolding  (cytoplasm)

2207. KLMA_10189 Misfolding
   KLMA 10189 misfolding -> KLMA 10189 subunit  (cytoplasm)

2208. r_KLMA_10189_subunit_degradation
   396 ATP + 396 H2O + KLMA 10189 subunit -> 396 H+ + 396 ADP + 396 phosphate + 20 L-glycine + 18 L-serine + 29 L-glutamate + 15 L-glutamine + 19 L-aspartate + 16 L-alanine + 10 L-asparagine + 12 L-arginine + 18 L-threonine + 2 L-cysteine + 5 L-tryptophan + 4 L-methionine + 30 L-leucine + 17 L-valine + 23 L-isoleucine + 28 L-lysine + 13 L-proline + 4 L-histidine + 14 L-phenylalanine + 9 L-tyrosine  (cytoplasm)

2209. r_KLMA_10192_peptide_translation
   1067 ATP + 2134 H2O + 1067 GTP + 36 Val-tRNA(Val) + 38 Ile-tRNA(Ile) + 51 Leu-tRNA(Leu) + 7 Trp-tRNA(Trp) + 12 Met-tRNA(Met) + 9 Cys-tRNA(Cys) + 19 His-tRNA(His) + 20 Tyr-tRNA(Tyr) + 42 Ala-tRNA(Ala) + 25 Asn-tRNA(Asn) + 13 Gln-tRNA(Gln) + 43 Gly-tRNA(Gly) + 33 Lys-tRNA(Lys) + 18 Phe-tRNA(Phe) + 28 Pro-tRNA(Pro) + 33 Ser-tRNA(Ser) + 26 Thr-tRNA(Thr) + 31 Asp-tRNA(Asp) + 14 s_0428 + 35 s_0748 -> 2134 H+ + 1067 ADP + 2134 phosphate + 1067 GDP + 36 tRNA(Val), cytoplasmic + 38 tRNA(Ile), cytoplasmic + 51 tRNA(Leu), cytoplasmic + 7 tRNA(Trp), cytoplasmic + 12 tRNA(Met), cytoplasmic + 9 tRNA(Cys), cytoplasmic + 19 tRNA(His), cytoplasmic + 20 tRNA(Tyr), cytoplasmic + 42 tRNA(Ala), cytoplasmic + 25 tRNA(Asn), cytoplasmic + 13 tRNA(Gln), cytoplasmic + 43 tRNA(Gly), cytoplasmic + 33 tRNA(Lys), cytoplasmic + 18 tRNA(Phe), cytoplasmic + 28 tRNA(Pro), cytoplasmic + 33 tRNA(Ser), cytoplasmic + 26 tRNA(Thr), cytoplasmic + 31 tRNA(Asp), cytoplasmic + KLMA 10192 peptide + 14 s_1583 + 35 s_1591  (cytoplasm)

2210. KLMA_10192 folding into c
   KLMA 10192 peptide -> KLMA 10192 folding  (cytoplasm)

2211. r_0497_fwd_complex_formation
   KLMA 10192 folding -> r 0497 fwd complex  (cytoplasm)

2212. r_0497_rvs_complex_formation
   KLMA 10192 folding -> r 0497 rvs complex  (cytoplasm)

2213. KLMA_10192 Misfolding
   KLMA 10192 folding -> KLMA 10192 misfolding  (cytoplasm)

2214. KLMA_10192 Misfolding
   KLMA 10192 misfolding -> KLMA 10192 subunit  (cytoplasm)

2215. r_KLMA_10192_subunit_degradation
   691 ATP + 691 H2O + KLMA 10192 subunit -> 691 H+ + 691 ADP + 691 phosphate + 43 L-glycine + 33 L-serine + 35 L-glutamate + 13 L-glutamine + 31 L-aspartate + 42 L-alanine + 25 L-asparagine + 14 L-arginine + 26 L-threonine + 9 L-cysteine + 7 L-tryptophan + 12 L-methionine + 51 L-leucine + 36 L-valine + 38 L-isoleucine + 33 L-lysine + 28 L-proline + 19 L-histidine + 18 L-phenylalanine + 20 L-tyrosine  (cytoplasm)

2216. r_KLMA_10196_peptide_translation
   691 ATP + 1382 H2O + 691 GTP + 22 Val-tRNA(Val) + 21 Ile-tRNA(Ile) + 42 Leu-tRNA(Leu) + 7 Trp-tRNA(Trp) + 7 Met-tRNA(Met) + 9 His-tRNA(His) + 19 Tyr-tRNA(Tyr) + 19 Ala-tRNA(Ala) + 20 Asn-tRNA(Asn) + 10 Gln-tRNA(Gln) + 13 Gly-tRNA(Gly) + 32 Lys-tRNA(Lys) + 28 Phe-tRNA(Phe) + 10 Pro-tRNA(Pro) + 23 Ser-tRNA(Ser) + 21 Thr-tRNA(Thr) + 12 Asp-tRNA(Asp) + 15 s_0428 + 15 s_0748 -> 1382 H+ + 691 ADP + 1382 phosphate + 691 GDP + 22 tRNA(Val), cytoplasmic + 21 tRNA(Ile), cytoplasmic + 42 tRNA(Leu), cytoplasmic + 7 tRNA(Trp), cytoplasmic + 7 tRNA(Met), cytoplasmic + 9 tRNA(His), cytoplasmic + 19 tRNA(Tyr), cytoplasmic + 19 tRNA(Ala), cytoplasmic + 20 tRNA(Asn), cytoplasmic + 10 tRNA(Gln), cytoplasmic + 13 tRNA(Gly), cytoplasmic + 32 tRNA(Lys), cytoplasmic + 28 tRNA(Phe), cytoplasmic + 10 tRNA(Pro), cytoplasmic + 23 tRNA(Ser), cytoplasmic + 21 tRNA(Thr), cytoplasmic + 12 tRNA(Asp), cytoplasmic + KLMA 10196 peptide + 15 s_1583 + 15 s_1591  (cytoplasm)

2217. KLMA_10196_Post_translation_PSTA_sec_RAC_complex
   KLMA 10196 peptide -> KLMA 10196 translocate 1  (cytoplasm)

2218. KLMA_10196_Post_translation_PSTA_sec_Ssa1_Ydj1_Snl1_complex
   ATP + H2O + KLMA 10196 translocate 1 -> H+ + ADP + phosphate + KLMA 10196 translocate 2  (cytoplasm)

2219. KLMA_10196_Post_translation_PSTA_sec_SEC61SEC63C_complex
   KLMA 10196 translocate 2 -> KLMA 10196 translocate 3  (cytoplasm)

2220. r_KLMA_10216_peptide_translation
   1115 ATP + 2230 H2O + 1115 GTP + 25 Val-tRNA(Val) + 21 Ile-tRNA(Ile) + 34 Leu-tRNA(Leu) + 8 Trp-tRNA(Trp) + 6 Met-tRNA(Met) + 12 Cys-tRNA(Cys) + 2 His-tRNA(His) + 16 Tyr-tRNA(Tyr) + 49 Ala-tRNA(Ala) + 26 Asn-tRNA(Asn) + 27 Gln-tRNA(Gln) + 33 Gly-tRNA(Gly) + 28 Lys-tRNA(Lys) + 29 Phe-tRNA(Phe) + 23 Pro-tRNA(Pro) + 84 Ser-tRNA(Ser) + 77 Thr-tRNA(Thr) + 36 Asp-tRNA(Asp) + 4 s_0428 + 17 s_0748 -> 2230 H+ + 1115 ADP + 2230 phosphate + 1115 GDP + 25 tRNA(Val), cytoplasmic + 21 tRNA(Ile), cytoplasmic + 34 tRNA(Leu), cytoplasmic + 8 tRNA(Trp), cytoplasmic + 6 tRNA(Met), cytoplasmic + 12 tRNA(Cys), cytoplasmic + 2 tRNA(His), cytoplasmic + 16 tRNA(Tyr), cytoplasmic + 49 tRNA(Ala), cytoplasmic + 26 tRNA(Asn), cytoplasmic + 27 tRNA(Gln), cytoplasmic + 33 tRNA(Gly), cytoplasmic + 28 tRNA(Lys), cytoplasmic + 29 tRNA(Phe), cytoplasmic + 23 tRNA(Pro), cytoplasmic + 84 tRNA(Ser), cytoplasmic + 77 tRNA(Thr), cytoplasmic + 36 tRNA(Asp), cytoplasmic + KLMA 10216 peptide + 4 s_1583 + 17 s_1591  (cytoplasm)

2221. KLMA_10216 signal peptide recognition
   KLMA 10216 peptide -> KLMA 10216 translocate 1  (cytoplasm)

2222. KLMA_10216 signal peptide recognition
   KLMA 10216 translocate 1 -> KLMA 10216 translocate 2  (cytoplasm)

2223. Biding of KLMA_10216-SRPC-SRC to the translocator SEC61C SRCPC and SRC dissociation
   2 H2O + 2 GTP + KLMA 10216 translocate 2 -> H+ + 2 phosphate + 2 GDP + KLMA 10216 translocate 3  (cytoplasm)

2224. Biding of KLMA_10216-SRPC-SRC to the translocator SEC61C alternative SRCPC and SRC dissociation
   2 H2O + 2 GTP + KLMA 10216 translocate 2 -> H+ + 2 phosphate + 2 GDP + KLMA 10216 translocate 3  (cytoplasm)

2225. r_KLMA_10220_peptide_translation
   787 ATP + 1574 H2O + 787 GTP + 29 Val-tRNA(Val) + 22 Ile-tRNA(Ile) + 41 Leu-tRNA(Leu) + 3 Trp-tRNA(Trp) + 6 Met-tRNA(Met) + 2 Cys-tRNA(Cys) + 8 His-tRNA(His) + 14 Tyr-tRNA(Tyr) + 34 Ala-tRNA(Ala) + 18 Asn-tRNA(Asn) + 14 Gln-tRNA(Gln) + 28 Gly-tRNA(Gly) + 35 Lys-tRNA(Lys) + 16 Phe-tRNA(Phe) + 17 Pro-tRNA(Pro) + 27 Ser-tRNA(Ser) + 23 Thr-tRNA(Thr) + 21 Asp-tRNA(Asp) + 9 s_0428 + 26 s_0748 -> 1574 H+ + 787 ADP + 1574 phosphate + 787 GDP + 29 tRNA(Val), cytoplasmic + 22 tRNA(Ile), cytoplasmic + 41 tRNA(Leu), cytoplasmic + 3 tRNA(Trp), cytoplasmic + 6 tRNA(Met), cytoplasmic + 2 tRNA(Cys), cytoplasmic + 8 tRNA(His), cytoplasmic + 14 tRNA(Tyr), cytoplasmic + 34 tRNA(Ala), cytoplasmic + 18 tRNA(Asn), cytoplasmic + 14 tRNA(Gln), cytoplasmic + 28 tRNA(Gly), cytoplasmic + 35 tRNA(Lys), cytoplasmic + 16 tRNA(Phe), cytoplasmic + 17 tRNA(Pro), cytoplasmic + 27 tRNA(Ser), cytoplasmic + 23 tRNA(Thr), cytoplasmic + 21 tRNA(Asp), cytoplasmic + KLMA 10220 peptide + 9 s_1583 + 26 s_1591  (cytoplasm)

2226. KLMA_10220 folding into c
   KLMA 10220 peptide -> KLMA 10220 folding  (cytoplasm)

2227. r_0638_complex_formation
   KLMA 10220 folding -> r 0638 complex  (cytoplasm)

2228. KLMA_10220 Misfolding
   KLMA 10220 folding -> KLMA 10220 misfolding  (cytoplasm)

2229. KLMA_10220 Misfolding
   KLMA 10220 misfolding -> KLMA 10220 subunit  (cytoplasm)

2230. r_KLMA_10220_subunit_degradation
   509 ATP + 509 H2O + KLMA 10220 subunit -> 509 H+ + 509 ADP + 509 phosphate + 28 L-glycine + 27 L-serine + 26 L-glutamate + 14 L-glutamine + 21 L-aspartate + 34 L-alanine + 18 L-asparagine + 9 L-arginine + 23 L-threonine + 2 L-cysteine + 3 L-tryptophan + 6 L-methionine + 41 L-leucine + 29 L-valine + 22 L-isoleucine + 35 L-lysine + 17 L-proline + 8 L-histidine + 16 L-phenylalanine + 14 L-tyrosine  (cytoplasm)

2231. r_KLMA_10222_peptide_translation
   1087 ATP + 2174 H2O + 1087 GTP + 41 Val-tRNA(Val) + 36 Ile-tRNA(Ile) + 60 Leu-tRNA(Leu) + 3 Trp-tRNA(Trp) + 13 Met-tRNA(Met) + 4 Cys-tRNA(Cys) + 9 His-tRNA(His) + 19 Tyr-tRNA(Tyr) + 35 Ala-tRNA(Ala) + 17 Asn-tRNA(Asn) + 27 Gln-tRNA(Gln) + 35 Gly-tRNA(Gly) + 52 Lys-tRNA(Lys) + 20 Phe-tRNA(Phe) + 23 Pro-tRNA(Pro) + 33 Ser-tRNA(Ser) + 22 Thr-tRNA(Thr) + 39 Asp-tRNA(Asp) + 22 s_0428 + 33 s_0748 -> 2174 H+ + 1087 ADP + 2174 phosphate + 1087 GDP + 41 tRNA(Val), cytoplasmic + 36 tRNA(Ile), cytoplasmic + 60 tRNA(Leu), cytoplasmic + 3 tRNA(Trp), cytoplasmic + 13 tRNA(Met), cytoplasmic + 4 tRNA(Cys), cytoplasmic + 9 tRNA(His), cytoplasmic + 19 tRNA(Tyr), cytoplasmic + 35 tRNA(Ala), cytoplasmic + 17 tRNA(Asn), cytoplasmic + 27 tRNA(Gln), cytoplasmic + 35 tRNA(Gly), cytoplasmic + 52 tRNA(Lys), cytoplasmic + 20 tRNA(Phe), cytoplasmic + 23 tRNA(Pro), cytoplasmic + 33 tRNA(Ser), cytoplasmic + 22 tRNA(Thr), cytoplasmic + 39 tRNA(Asp), cytoplasmic + KLMA 10222 peptide + 22 s_1583 + 33 s_1591  (cytoplasm)

2232. r_KLMA_10231_peptide_translation
   1211 ATP + 2422 H2O + 1211 GTP + 42 Val-tRNA(Val) + 41 Ile-tRNA(Ile) + 62 Leu-tRNA(Leu) + 13 Trp-tRNA(Trp) + 17 Met-tRNA(Met) + 3 Cys-tRNA(Cys) + 16 His-tRNA(His) + 22 Tyr-tRNA(Tyr) + 40 Ala-tRNA(Ala) + 28 Asn-tRNA(Asn) + 17 Gln-tRNA(Gln) + 49 Gly-tRNA(Gly) + 32 Lys-tRNA(Lys) + 21 Phe-tRNA(Phe) + 32 Pro-tRNA(Pro) + 52 Ser-tRNA(Ser) + 30 Thr-tRNA(Thr) + 31 Asp-tRNA(Asp) + 21 s_0428 + 36 s_0748 -> 2422 H+ + 1211 ADP + 2422 phosphate + 1211 GDP + 42 tRNA(Val), cytoplasmic + 41 tRNA(Ile), cytoplasmic + 62 tRNA(Leu), cytoplasmic + 13 tRNA(Trp), cytoplasmic + 17 tRNA(Met), cytoplasmic + 3 tRNA(Cys), cytoplasmic + 16 tRNA(His), cytoplasmic + 22 tRNA(Tyr), cytoplasmic + 40 tRNA(Ala), cytoplasmic + 28 tRNA(Asn), cytoplasmic + 17 tRNA(Gln), cytoplasmic + 49 tRNA(Gly), cytoplasmic + 32 tRNA(Lys), cytoplasmic + 21 tRNA(Phe), cytoplasmic + 32 tRNA(Pro), cytoplasmic + 52 tRNA(Ser), cytoplasmic + 30 tRNA(Thr), cytoplasmic + 31 tRNA(Asp), cytoplasmic + KLMA 10231 peptide + 21 s_1583 + 36 s_1591  (cytoplasm)

2233. KLMA_10231 signal peptide recognition
   KLMA 10231 peptide -> KLMA 10231 translocate 1  (cytoplasm)

2234. KLMA_10231 signal peptide recognition
   KLMA 10231 translocate 1 -> KLMA 10231 translocate 2  (cytoplasm)

2235. Biding of KLMA_10231-SRPC-SRC to the translocator SEC61C SRCPC and SRC dissociation
   2 H2O + 2 GTP + KLMA 10231 translocate 2 -> H+ + 2 phosphate + 2 GDP + KLMA 10231 translocate 3  (cytoplasm)